Reactions with no subsystem in an organism or community that the file does not name (part 1 of 5)
Subsystem of ppunew (Devlin-Moyer/macaw), a genome-scale metabolic model of an organism or community that the file does not name. It holds 849 reactions and 726 genes.

reaction | equation | compartment | EC | gene rule | PMID
P1,P4-Bis(5'-nucleosyl)-tetraphosphate nucleotidebisphosphohydrolase | H2O + P1,P4-Bis(5'-adenosyl) tetraphosphate <-> 2 ADP + 2 H+ | cytoplasm | - | COBRAProtein1 [PP0399] | -
(S)-Hydroxydecanoyl-CoA hydro-lyase | (S)-Hydroxydecanoyl-CoA <-> H2O + trans-Dec-2-enoyl-CoA | cytoplasm | - | COBRAProtein4 [PP2136] or COBRAProtein6 [PP4066] or COBRAProtein2 [PP1412] or COBRAProtein3 [PP1845] or COBRAProtein5 [PP4030] | -
(S)-3-Hydroxytetradecanoyl-CoA:NAD+ oxidoreductase | (S)-3-Hydroxytetradecanoyl-CoA + NAD+ <-> 3-Oxotetradecanoyl-CoA + H+ + NADH | cytoplasm | - | COBRAProtein4 [PP2136] or COBRAProtein8 [PP2047] or COBRAProtein7 [PP0302] or COBRAProtein9 [PP2214] | -
Lauroyl-CoA:acetyl-CoA C-acyltransferase | Acetyl-CoA + Lauroyl-CoA <-> 3-Oxotetradecanoyl-CoA + CoA | cytoplasm | - | COBRAProtein24 [PP2137] or COBRAProtein25 [PP3280] | -
(2S,3R)-3-Hydroxybutane-1,2,3-tricarboxylate pyruvate-lyase | (2S,3R)-3-Hydroxybutane-1,2,3-tricarboxylate <-> Pyruvate + Succinate | cytoplasm | - | COBRAProtein15 [PP2334] | -
(2-Aminoethyl)phosphonate:pyruvate aminotransferase | Pyruvate + (2-Aminoethyl)phosphonate <-> Phosphonoacetaldehyde + L-Alanine | cytoplasm | - | COBRAProtein11 [PP2209] | -
L-Alanine:3-oxopropanoate aminotransferase | (S)-Methylmalonate semialdehyde + L-Alanine <-> Pyruvate + L-3-Amino-isobutanoate + H+ | cytoplasm | - | COBRAProtein69 [PP0596] | -
4-Hydroxybenzoate + Pyruvate >=< Chorismate | Pyruvate + 4-Hydroxybenzoate <-> Chorismate | cytoplasm | - | COBRAProtein42 [PP5317] | -
Chorismate pyruvate-lyase (amino-accepting) | Chorismate + L-Glutamine -> L-Glutamate + Pyruvate + Anthranilate + H+ | cytoplasm | - | COBRAProtein541 [PP0420] and COBRAProtein540 [PP0417] | -
L-Alanine:2-oxoglutarate aminotransferase | L-Alanine + 2-Oxoglutarate <-> L-Glutamate + Pyruvate | cytoplasm | - | COBRAProtein77 [PP1872] | -
Pyruvate:carbon-dioxide ligase (ADP-forming) | HCO3- + Pyruvate + ATP <-> Oxaloacetate + ADP + Orthophosphate + H+ | cytoplasm | - | COBRAProtein83 [PP5437] and COBRAProtein82 [PP5348] | -
L-Aspartate:2-oxoglutarate aminotransferase | 2-Oxoglutarate + L-Aspartate <-> Oxaloacetate + L-Glutamate | cytoplasm | - | - | -
L-Valine:2-oxoglutarate aminotransferase | L-Valine + 2-Oxoglutarate <-> L-Glutamate + 3-Methyl-2-oxobutanoate | cytoplasm | - | COBRAProtein10 [PP3511] | -
5-Amino-2-oxopentanoate:2-oxoglutarate aminotransferase | L-Histidinol phosphate + 2-Oxoglutarate <-> L-Glutamate + 3-(Imidazol-4-yl)-2-oxopropyl phosphate | cytoplasm | - | COBRAProtein20 [PP0967] | -
N-Succinyl-L-2,6-diaminoheptanedioate:2-ocoglytarateamino-transferase | 2-Oxoglutarate + N-Succinyl-LL-2,6-diaminoheptanedioate <-> L-Glutamate + N-Succinyl-2-L-amino-6-oxoheptanedioate | cytoplasm | - | COBRAProtein51 [PP1588] | -
UNK3 | L-Glutamate + 2-keto-4-methylthiobutyrate <-> L-Methionine + 2-Oxoglutarate | cytoplasm | - | COBRAProtein85 [PP3590] or COBRAProtein84 [PP1972] | -
2,5-Dioxopentanoate:NADP+ 5-oxidoreductase | H2O + 2,5-Dioxopentanoate + NADP+ <-> 2-Oxoglutarate + NADPH + 3 H+ | cytoplasm | - | - | -
Isocitrate:NADP+ oxidoreductase (decarboxylating) | Isocitrate + NADP+ <-> CO2 + 2-Oxoglutarate + NADPH | cytoplasm | - | COBRAProtein80 [PP4012] and COBRAProtein79 [PP4011] | -
L-2,4-diaminobutyrate:2-ketoglutarate 4-aminotransferase, PvdH | L-2,4-Diaminobutanoate + 2-Oxoglutarate <-> L-Glutamate + L-Aspartate 4-semialdehyde | cytoplasm | - | COBRAProtein96 [PP4223] and COBRAProtein95 [PP2800] | -
Tetrahydrofolate:L-glutamate gamma-ligase (ADP-forming) | L-Glutamate + Tetrahydrofolate + ATP <-> ADP + Tetrahydrofolyl-[Glu](2) + Orthophosphate + 2 H+ | cytoplasm | - | COBRAProtein108 [PP1997] | -
glutamate dehydrogenase (NADP) | L-Glutamate + H2O + NADP+ <-> NH4+ + 2-Oxoglutarate + NADPH + H+ | cytoplasm | - | COBRAProtein126 [PP0675] | -
4-Aminobutanoate:2-oxoglutarate aminotransferase | 4-Aminobutanoate + 2-Oxoglutarate <-> L-Glutamate + Succinate semialdehyde | cytoplasm | - | COBRAProtein159 [PP0214] | -
3-Aminopropanoate:2-oxoglutarate aminotransferase | 2-Oxoglutarate + beta-Alanine <-> L-Glutamate + 3-Oxopropanoate | cytoplasm | - | COBRAProtein159 [PP0214] | -
3-Phosphoserine:2-oxoglutarate aminotransferase | O-Phospho-L-serine + 2-Oxoglutarate <-> L-Glutamate + 3-Phosphonooxypyruvate | cytoplasm | - | COBRAProtein193 [PP1768] | -
L-Phenylalanine:2-oxoglutarate aminotransferase | L-Phenylalanine + 2-Oxoglutarate <-> Phenylpyruvate + L-Glutamate | cytoplasm | - | COBRAProtein84 [PP1972] or COBRAProtein85 [PP3590] or COBRAProtein20 [PP0967] | -
L-Tyrosine:2-oxoglutarate aminotransferase | L-Tyrosine + 2-Oxoglutarate <-> L-Glutamate + 3-(4-Hydroxyphenyl)pyruvate | cytoplasm | - | COBRAProtein84 [PP1972] or COBRAProtein85 [PP3590] or COBRAProtein20 [PP0967] | -
L-Leucine:2-oxoglutarate aminotransferase | 2-Oxoglutarate + L-Leucine <-> L-Glutamate + 4-Methyl-2-oxopentanoate | cytoplasm | - | COBRAProtein10 [PP3511] | -
L-Isoleucine:2-oxoglutarate aminotransferase | 2-Oxoglutarate + L-Isoleucine <-> L-Glutamate + (S)-3-Methyl-2-oxopentanoate | cytoplasm | - | COBRAProtein10 [PP3511] | -
O-Phospho-4-hydroxy-L-threonine:2-oxoglutarate aminotransferase | 2-Oxoglutarate + O-Phospho-4-hydroxy-L-threonine <-> L-Glutamate + 2-Oxo-3-hydroxy-4-phosphobutanoate | cytoplasm | - | COBRAProtein193 [PP1768] | -
N2-Acetyl-L-ornithine:L-glutamate N-acetyltransferase | N2-Acetyl-L-ornithine + L-Glutamate <-> L-Ornithine + N-Acetyl-L-glutamate | cytoplasm | - | COBRAProtein248 [PP1346] | -
Carbamoyl-phosphate:L-ornithine carbamoyltransferase | L-Ornithine + Carbamoyl phosphate <-> Orthophosphate + H+ + L-Citrulline | cytoplasm | - | COBRAProtein53 [PP1079] or COBRAProtein52 [PP1000] | -
L-Citrulline:L-aspartate ligase (AMP-forming) | L-Aspartate + ATP + L-Citrulline -> Pyrophosphate + AMP + H+ + N-(L-Arginino)succinate | cytoplasm | - | COBRAProtein740 [PP1088] | -
N-(L-Argininosuccinate) arginie-lyase | N-(L-Arginino)succinate <-> L-Arginine + Fumarate | cytoplasm | - | COBRAProtein66 [PP0184] | -
Succinyl-CoA:L-arginine N2-succinyltransferase | Succinyl-CoA + L-Arginine <-> N2-Succinyl-L-arginine + H+ + CoA | cytoplasm | - | COBRAProtein153 [PP4479] or COBRAProtein154 [PP4480] | -
N2-Succinyl-L-arginine +h+ >=< N2-Succinyl-L-ornithine + CO2 + 2 NH4 | N2-Succinyl-L-arginine + 2 H2O + 2 H+ -> N2-Succinyl-L-ornithine + CO2 + 2 NH4+ | cytoplasm | - | COBRAProtein881 [PP4477] | -
Arginyl-tRNA synthetase | tRNA(Arg) + L-Arginine + ATP -> Pyrophosphate + L-Arginyl-tRNA(Arg) + AMP | cytoplasm | - | COBRAProtein489 [PP5089] | -
Protein synthesis (PPU) | 289 L-Glutamyl-tRNA(Glu) + 57 L-Tryptophanyl-tRNA(Trp) + 488 L-Leucyl-tRNA(Leu) + 10606 H2O + 211 L-Isoleucyl-tRNA(Ile) + 251 L-Aspartyl-tRNA(Asp) + 101 L-Histidyl-tRNA(His) + 332 L-Valyl-tRNA(Val) + 14 N-formyl-L-Methionyl-tRNA (fMet) + 205 L-Phenylalanyl-tRNA(Phe) + 263 L-Arginyl-tRNA(Arg) + 251 L-Asparaginyl-tRNA(Asn) + 289 L-Glutaminyl-tRNA(Gln) + 617 L-Alanyl-tRNA(Ala) + 517 Glycyl-tRNA(Gly) + 139 L-Methionyl-tRNA (Met) + 271 L-Lysyl-tRNA (Lys) + 260 L-Threonyl-tRNA(Thr) + 244 L-Prolyl-tRNA(Pro) + 148 L-Tyrosyl-tRNA(Tyr) + 265 L-Seryl-tRNA(Ser) + 91 L-Cysteinyl-tRNA(Cys) + 10606 GTP -> 263 tRNA(Arg) + 10606 GDP + 101 tRNA(His) + 139 tRNA(Met) + 332 tRNA(Val) + 271 tRNA(Lys) + 244 tRNA(Pro) + 617 tRNA(Ala) + 14 tRNA (fMet) + 265 tRNA(Ser) + 251 tRNA(Asn) + 211 tRNA(Ile) + 488 tRNA(Leu) + Protein (PPU) + 517 tRNA(Gly) + 10606 Orthophosphate + 148 tRNA(Tyr) + 14 Formate + 205 tRNA(Phe) + 260 tRNA(Thr) + 289 tRNA (Gln) + 15909 H+ + 91 tRNA(Cys) + 57 tRNA(Trp) + 289 tRNA (Glu) + 251 tRNA(Asp) | cytoplasm | - | - | -
Formaldehyde:formaldehyde oxidoreductase | H2O + 2 Formaldehyde <-> Methanol + Formate + H+ | cytoplasm | - | - | -
Formate:NAD+ oxidoreductase | Formate + NAD+ -> CO2 + NADH | cytoplasm | - | (COBRAProtein552 [PP0490] and COBRAProtein553 [PP0491]) or (COBRAProtein557 [PP2186] and COBRAProtein556 [PP2185] and COBRAProtein555 [PP2184] and COBRAProtein554 [PP2183]) | -
GAR transformylase-T | Formate + ATP + 5'-Phosphoribosylglycinamide -> ADP + Orthophosphate + H+ + 5'-Phosphoribosyl-N-formylglycinamide | cytoplasm | - | COBRAProtein891 [PP1457] | -
10-Formyltetrahydrofolate:5'-phosphoribosylglycinamideformyltransferase | 10-Formyltetrahydrofolate + 5'-Phosphoribosylglycinamide <-> Tetrahydrofolate + H+ + 5'-Phosphoribosyl-N-formylglycinamide | cytoplasm | - | COBRAProtein34 [PP1664] | -
glycine synthase | Glycine + Tetrahydrofolate + NAD+ <-> CO2 + NH4+ + 5,10-Methylenetetrahydrofolate + NADH | cytoplasm | - | (COBRAProtein72 [PP0986] and COBRAProtein73 [PP0988] and COBRAProtein74 [PP4187]) or (COBRAProtein75 [PP5192] and COBRAProtein76 [PP5194] and COBRAProtein74 [PP4187]) | -
5,10-Methylenetetrahydrofolate:glycine hydroxymethyltransferase | H2O + Glycine + 5,10-Methylenetetrahydrofolate <-> L-Serine + Tetrahydrofolate | cytoplasm | - | COBRAProtein103 [PP0671] or COBRAProtein102 [PP0322] | -
L-Serine + Acetyl-CoA >=< O-Acetyl-L-serine + CoA | Acetyl-CoA + L-Serine -> O-Acetyl-L-serine + CoA | cytoplasm | - | COBRAProtein359 [PP0228] or COBRAProtein360 [PP0840] | -
O3-Acetyl-L-serine acetate-lyase (adding hydrogen sulfide) | O-Acetyl-L-serine + Hydrogen sulfide -> Acetate + L-Cysteine + H+ | cytoplasm | - | COBRAProtein726 [PP4571] or COBRAProtein725 [PP1654] | -
Acetate:CoA ligase (AMP-forming) | Acetate + ATP + CoA -> Pyrophosphate + Acetyl-CoA + AMP | cytoplasm | - | COBRAProtein133 [PP4702] or COBRAProtein132 [PP4487] or COBRAProtein130 [PP2213] | -
Hexanoyl-CoA:acetyl-CoA C-acyltransferase | Acetyl-CoA + Hexanoyl-CoA <-> 3-Oxooctanoyl-CoA + CoA | cytoplasm | - | COBRAProtein24 [PP2137] or COBRAProtein25 [PP3280] | -
(S)-Hydroxyoctanoyl-CoA:NAD+ oxidoreductase | (S)-Hydroxyoctanoyl-CoA + NAD+ <-> 3-Oxooctanoyl-CoA + H+ + NADH | cytoplasm | - | COBRAProtein4 [PP2136] or COBRAProtein8 [PP2047] or COBRAProtein7 [PP0302] or COBRAProtein9 [PP2214] | -
Acetyl-CoA:acetyl-CoA C-acetyltransferase | Butanoyl-CoA + Acetyl-CoA <-> 3-Oxohexanoyl-CoA + CoA | cytoplasm | - | COBRAProtein24 [PP2137] or COBRAProtein25 [PP3280] | -
(S)-Hydroxyhexanoyl-CoA:NAD+ oxidoreductase | (S)-Hydroxyhexanoyl-CoA + NAD+ <-> 3-Oxohexanoyl-CoA + H+ + NADH | cytoplasm | - | COBRAProtein4 [PP2136] or COBRAProtein8 [PP2047] or COBRAProtein7 [PP0302] or COBRAProtein9 [PP2214] | -
Acetyl-CoA:orthophosphate acetyltransferase | Acetyl-CoA + Orthophosphate <-> Acetyl phosphate + CoA | cytoplasm | - | COBRAProtein91 [PP0774] | -
Myristoyl-CoA:acetylCoA C-myristoyltransferase | Acetyl-CoA + Tetradecanoyl-CoA <-> 3-Oxopalmitoyl-CoA + CoA | cytoplasm | - | COBRAProtein24 [PP2137] or COBRAProtein25 [PP3280] | -
(S)-3-Hydroxyhexadecanoyl-CoA:NAD+ oxidoreductase | (S)-3-Hydroxyhexadecanoyl-CoA + NAD+ <-> 3-Oxopalmitoyl-CoA + H+ + NADH | cytoplasm | - | COBRAProtein4 [PP2136] or COBRAProtein8 [PP2047] or COBRAProtein7 [PP0302] or COBRAProtein9 [PP2214] | -
Acetyl-CoA:carbon-dioxide ligase (ADP-forming) | HCO3- + Acetyl-CoA + ATP <-> ADP + Orthophosphate + Malonyl-CoA + H+ | cytoplasm | - | COBRAProtein142 [PP1996] and COBRAProtein141 [PP1607] and COBRAProtein139 [PP0558] and COBRAProtein140 [PP0559] | -
MCOATA | Malonyl-CoA + acyl carrier protein <-> Malonyl-[acyl-carrier protein] + CoA | cytoplasm | - | COBRAProtein12 [PP1913] | -
Dodecanoyl-[acyl-carrier-protein]:malonyl-[acyl-carrier-protein]  C-acyltransferase | Malonyl-[acyl-carrier protein] + Dodecanoyl-ACP (n-C12:0ACP) + H+ -> 3-Oxotetradecanoyl-[acyl-carrier protein] + CO2 + acyl carrier protein | cytoplasm | - | COBRAProtein365 [PP1916] or COBRAProtein366 [PP4175] | -
3-hydroxybutyrate-CoA-acyl carrier protein transferase | (R)-3-Hydroxybutanoyl-[acyl-carrier protein] + CoA <-> acyl carrier protein + (R)-3-Hydroxybutanoyl-CoA | cytoplasm | - | COBRAProtein298 [PP1408] | -
(S)-3-Hydroxybutanoyl-CoA 3-epimerase | (S)-3-Hydroxybutanoyl-CoA <-> (R)-3-Hydroxybutanoyl-CoA | cytoplasm | - | COBRAProtein4 [PP2136] | -
ACOATA | Acetyl-CoA + acyl carrier protein -> Acetyl-ACP + CoA | cytoplasm | - | COBRAProtein366 [PP4175] or COBRAProtein365 [PP1916] or COBRAProtein842 [PP3303] or COBRAProtein843 [PP4379] or COBRAProtein844 [PP4545] | -
Acyl-[acyl-carrier-protein]:malonyl-[acyl-carrier-protein] C-acyltransferase (decarboxylating) | Acetyl-ACP + Malonyl-[acyl-carrier protein] + H+ -> Acetoacetyl-ACP + CO2 + acyl carrier protein | cytoplasm | - | COBRAProtein934 [PP3787] or COBRAProtein843 [PP4379] or COBRAProtein844 [PP4545] | -
(3R)-3-Hydroxybutanoyl-[acyl-carrier protein]:NADP+ oxidoreductase | Acetoacetyl-ACP + NADPH + H+ -> NADP+ + (R)-3-Hydroxybutanoyl-[acyl-carrier protein] | cytoplasm | - | COBRAProtein320 [PP1914] or COBRAProtein319 [PP0581] or COBRAProtein321 [PP2783] | -
(3R)-3-Hydroxybutanoyl-[acyl-carrier-protein] hydro-lyase | (R)-3-Hydroxybutanoyl-[acyl-carrier protein] -> But-2-enoyl-[acyl-carrier protein] + H2O | cytoplasm | - | COBRAProtein323 [PP4147] or COBRAProtein322 [PP1602] | -
Butyryl-[acyl-carrier protein]:malonyl-CoA C-acyltransferase(decarboxylating, oxoacyl- and enoyl-reducing and thioester-hydrolysing) | But-2-enoyl-[acyl-carrier protein] + H+ + NADH -> Butyryl-[acyl-carrier protein] + NAD+ | cytoplasm | - | - | -
Butyryl-[acyl-carrier protein]:malonyl-[acyl-carrier-protein]C-acyltransferase (decarboxylating) | Butyryl-[acyl-carrier protein] + Malonyl-[acyl-carrier protein] + H+ -> CO2 + 3-Oxohexanoyl-[acyl-carrier protein] + acyl carrier protein | cytoplasm | - | COBRAProtein365 [PP1916] or COBRAProtein366 [PP4175] | -
(3R)-3-Hydroxyhexanoyl-[acyl-carrier-protein]:NADP+ oxidoreductase | NADPH + 3-Oxohexanoyl-[acyl-carrier protein] + H+ -> (R)-3-Hydroxyhexanoyl-[acp] + NADP+ | cytoplasm | - | COBRAProtein320 [PP1914] or COBRAProtein319 [PP0581] or COBRAProtein321 [PP2783] | -
(3R)-3-Hydroxyhexanoyl-[acyl-carrier-protein] hydro-lyase | (R)-3-Hydroxyhexanoyl-[acp] -> H2O + trans-Hex-2-enoyl-[acp] | cytoplasm | - | COBRAProtein323 [PP4147] or COBRAProtein322 [PP1602] | -
Hexanoyl-[acyl-carrier protein]:oxoacyl- and enoyl-reducing and thioester-hydrolysing) | trans-Hex-2-enoyl-[acp] + H+ + NADH -> Hexanoyl-[acyl-carrier protein] + NAD+ | cytoplasm | - | - | -
Hexanoyl-[acyl-carrier protein]:malonyl-[acyl-carrier-protein] C-acyltransferase | Hexanoyl-[acyl-carrier protein] + Malonyl-[acyl-carrier protein] + H+ -> 3-Oxooctanoyl-[acyl-carrier protein] + CO2 + acyl carrier protein | cytoplasm | - | COBRAProtein365 [PP1916] or COBRAProtein366 [PP4175] | -
(3R)-3-Hydroxyoctanoyl-[acyl-carrier-protein]:NADP+ oxidoreductase | 3-Oxooctanoyl-[acyl-carrier protein] + NADPH + H+ -> NADP+ + (R)-3-Hydroxyoctanoyl-[acyl-carrier protein] | cytoplasm | - | COBRAProtein320 [PP1914] or COBRAProtein319 [PP0581] or COBRAProtein321 [PP2783] | -
(3R)-3-Hydroxyoctanoyl-[acyl-carrier-protein] hydro-lyase | (R)-3-Hydroxyoctanoyl-[acyl-carrier protein] -> H2O + trans-Oct-2-enoyl-[acp] | cytoplasm | - | COBRAProtein323 [PP4147] or COBRAProtein322 [PP1602] | -
Octanoyl-[acyl-carrier protein]:malonyl-CoA C-acyltransferase(decarboxylating, oxoacyl- and enoyl-reducing and thioester-hydrolysing) | trans-Oct-2-enoyl-[acp] + H+ + NADH -> Octanoyl-[acyl-carrier protein] + NAD+ | cytoplasm | - | - | -
Octanoyl-[acyl-carrier protein]:malonyl-[acyl-carrier-protein]   C-acyltransferase (decarboxylating) | Malonyl-[acyl-carrier protein] + Octanoyl-[acyl-carrier protein] + H+ -> 3-oxodecanoyl-ACP + CO2 + acyl carrier protein | cytoplasm | - | COBRAProtein365 [PP1916] or COBRAProtein366 [PP4175] | -
(3R)-3-Hydroxydecanoyl-[acyl-carrier-protein]:NADP+ oxidoreductase | 3-oxodecanoyl-ACP + NADPH + H+ -> NADP+ + (R)-3-Hydroxydecanoyl-[acyl-carrier protein] | cytoplasm | - | COBRAProtein320 [PP1914] or COBRAProtein319 [PP0581] or COBRAProtein321 [PP2783] | -
(3R)-3-Hydroxydecanoyl-[acyl-carrier-protein] hydro-lyase | (R)-3-Hydroxydecanoyl-[acyl-carrier protein] -> H2O + trans-Dec-2-enoyl-[acyl-carrier protein] | cytoplasm | - | COBRAProtein323 [PP4147] or COBRAProtein322 [PP1602] | -
Decanoyl-[acyl-carrier protein]:malonyl-CoA C-acyltransferase(decarboxylating, oxoacyl- and enoyl-reducing and thioester-hydrolysing) | trans-Dec-2-enoyl-[acyl-carrier protein] + H+ + NADH -> Decanoyl-[acyl-carrier protein] + NAD+ | cytoplasm | - | - | -
Decanoyl-[acyl-carrier protein]:malonyl-[acyl-carrier-protein] C-acyltransferase | Malonyl-[acyl-carrier protein] + Decanoyl-[acyl-carrier protein] + H+ -> 3-Oxododecanoyl-[acyl-carrier protein] + CO2 + acyl carrier protein | cytoplasm | - | COBRAProtein365 [PP1916] or COBRAProtein366 [PP4175] | -
(3R)-3-Hydroxydodecanoyl-[acyl-carrier-protein]:NADP+ oxidoreductase | 3-Oxododecanoyl-[acyl-carrier protein] + NADPH + H+ -> (R)-3-Hydroxydodecanoyl-[acyl-carrier protein] + NADP+ | cytoplasm | - | COBRAProtein320 [PP1914] or COBRAProtein319 [PP0581] or COBRAProtein321 [PP2783] | -
Phosphatidic acid synthase (PPU) | 32 cis-9-hexadecenoyl-acp + 6 (R)-3-Hydroxydodecanoyl-[acyl-carrier protein] + 50 sn-Glycerol 3-phosphate + 17 cis-11-octadecenoyl-acp + 29 Palmitoyl-ACP (n-C16:0ACP) + 9 Dodecanoyl-ACP (n-C12:0ACP) + 7 (R)-3-Hydroxydecanoyl-[acyl-carrier protein] -> Phosphatidic acid (PPU) + 100 acyl carrier protein | cytoplasm | - | COBRAProtein351 [PP0058] or COBRAProtein352 [PP1520] | -
CDP-Diacylglycerol synthetase (PPU) | 50 CTP + Phosphatidic acid (PPU) + 50 H+ -> 50 Pyrophosphate + CDPdiacylglycerol (PPU) | cytoplasm | - | COBRAProtein931 [PP1596] | -
Phosphatidylserine synthase (PPU) | 50 L-Serine + CDPdiacylglycerol (PPU) -> phosphatidylserine (PPU) + 50 CMP + 50 H+ | cytoplasm | - | COBRAProtein502 [PP4677] | -
Phosphatidylserine decarboxylase (PPU) | phosphatidylserine (PPU) + 50 H+ -> Phosphatidylethanolamine (PPU) + 50 CO2 | cytoplasm | - | COBRAProtein560 [PP4908] | -
Biomass ppu recon | 5335 Pseudomonas putida LPS - common antigen [extracellular] + 10 FAD [cytoplasm] + 44298 5-Methyltetrahydrofolate [cytoplasm] + 3 Succinyl-CoA [cytoplasm] + 28964 dCTP [cytoplasm] + 1354 Phosphatidylethanolamine (PPU) [cytoplasm] + 18114 dATP [cytoplasm] + 30009 Putrescine [cytoplasm] + 50 Acetyl-CoA [cytoplasm] + 140060 CTP [cytoplasm] + 151176 UTP [cytoplasm] + 18114 dTTP [cytoplasm] + 3000 UDPglucose [cytoplasm] + Heme [cytoplasm] + 1000 Protein (PPU) [cytoplasm] + 234568 Glycogen [cytoplasm] + 209 Cardiolipin (PPU) [cytoplasm] + 27600 Peptidoglycan subunit of Escherichia coli [cytoplasm] + 28964 dGTP [cytoplasm] + 86 Phosphatidylglycerol (PPU) [cytoplasm] + 400 NADPH [cytoplasm] + 130 NADP+ [cytoplasm] + 1000 AMP [cytoplasm] + 450 H+ [cytoplasm] + 190082 ATP [cytoplasm] + 6 CoA [cytoplasm] + 1904 NAD+ [cytoplasm] + 225653 GTP [cytoplasm] + 50 NADH [cytoplasm] -> 801127 Pyrophosphate [cytoplasm] + 1000000 Biomass [cytoplasm] + 2000 Orthophosphate [cytoplasm] | several | - | - | -
Cardiolipin Synthase (PPU) | Phosphatidylglycerol (PPU) + CDPdiacylglycerol (PPU) -> Cardiolipin (PPU) + 50 CMP + 50 H+ | cytoplasm | - | COBRAProtein781 [PP3264] or COBRAProtein782 [PP5364] | -
Phosphatidylglycerol synthase (PPU) | 50 sn-Glycerol 3-phosphate + CDPdiacylglycerol (PPU) -> Phosphatidylglycerophosphate (PPU) + 50 CMP + 50 H+ | cytoplasm | - | COBRAProtein879 [PP4097] | -
Phosphatidylglycerol phosphate phosphatase (PPU) | 50 H2O + Phosphatidylglycerophosphate (PPU) -> 50 Orthophosphate + Phosphatidylglycerol (PPU) | cytoplasm | - | COBRAProtein685 [PP0520] | -
(3R)-3-Hydroxydodecanoyl-[acyl-carrier-protein] hydro-lyase | (R)-3-Hydroxydodecanoyl-[acyl-carrier protein] -> H2O + trans-Dodec-2-enoyl-[acyl-carrier protein] | cytoplasm | - | COBRAProtein323 [PP4147] or COBRAProtein322 [PP1602] | -
Dodecanoyl-[acyl-carrier protein]: malonyl-CoA C-acyltransferase(decarboxylating, oxoacyl- and enoyl-reducing andthioester-hydrolysing) | H+ + trans-Dodec-2-enoyl-[acyl-carrier protein] + NADH -> Dodecanoyl-ACP (n-C12:0ACP) + NAD+ | cytoplasm | - | - | -
Pseudomonas lipid A reaction 2 | Pseudomonas aeruginosa Lipid A precursor + 2 Dodecanoyl-ACP (n-C12:0ACP) -> Pseudomonas aeruginosa Lipid A + 2 acyl carrier protein | cytoplasm | - | COBRAProtein325 [PP1735] | -
3-deoxy-D-manno-octulosonic acid transferase | CMP-3-deoxy-D-manno-octulosonate + Pseudomonas aeruginosa Lipid A -> Pseudomonas aeruginosa KDO-lipidA + CMP + H+ | cytoplasm | - | COBRAProtein609 [PP4928] | -
3-deoxy-D-manno-octulosonic acid transferase | CMP-3-deoxy-D-manno-octulosonate + Pseudomonas aeruginosa KDO-lipidA -> Pseudomonas aeruginosa KDO2-lipidA + CMP + H+ | cytoplasm | - | COBRAProtein609 [PP4928] | -
heptosyltransferase I | Pseudomonas aeruginosa KDO2-lipidA + ADP-L-glycero-D-manno-heptose -> ADP + Pseudomonas aeruginosa LPS core precursor 1 + KDO2-lipidA + H+ | cytoplasm | - | COBRAProtein710 [PP0342] | -
heptosyltransferase II | Pseudomonas aeruginosa LPS core precursor 1 + KDO2-lipidA + ADP-L-glycero-D-manno-heptose -> ADP + Pseudomonas aeruginosa LPS core precursor 2 + KDO2-lipidA + H+ | cytoplasm | - | COBRAProtein941 [PP0341] | -
Pseudomonas LPS carbamoyl transferase | Pseudomonas aeruginosa LPS core precursor 2 + KDO2-lipidA + Carbamoyl phosphate -> Pseudomonas LPS core precursor 3 + KDO2-lipidA + Orthophosphate | cytoplasm | - | COBRAProtein615 [PP4944] | -
Pseudomonas LPS carbamoyl kinase | Pseudomonas LPS core precursor 3 + KDO2-lipidA + 3 ATP -> 3 ADP + Pseudomonas LPS core precursor 4 + KDO2-lipidA + 3 H+ | cytoplasm | - | COBRAProtein498 [PP0344] or COBRAProtein499 [PP0345] | -
Pseudomonas LPS galactose transferase | UDP-D-galactose + Pseudomonas LPS core precursor 4 + KDO2-lipidA -> UDP + H+ + Pseudomonas LPS core precursor 5 + KDO2-lipidA | cytoplasm | - | COBRAProtein623 [PP0343] | -
Pseudomonas LPS glucose 1,4-transferase | UDPglucose + Pseudomonas LPS core precursor 5 + KDO2-lipidA -> UDP + Pseudomonas LPS core precursor 6 + KDO2-lipidA + H+ | cytoplasm | - | COBRAProtein759 [PP4943] | -
Pseudomonas LPS alanine transferase | Pseudomonas LPS core precursor 6 + KDO2-lipidA + L-Alanyl-tRNA(Ala) -> tRNA(Ala) + Pseudomonas LPS core precursor 7 + KDO2-lipidA | cytoplasm | - | - | -
Alanyl-tRNA synthetase | tRNA(Ala) + L-Alanine + ATP <-> Pyrophosphate + L-Alanyl-tRNA(Ala) + AMP | cytoplasm | - | COBRAProtein125 [PP4474] | -
Pseudomonas LPS beta-D-glucose 1,3-transferase | UDPglucose + Pseudomonas LPS core precursor 7 + KDO2-lipidA -> UDP + H+ + Pseudomonas LPS core precursor 8 + KDO2-lipidA | cytoplasm | - | - | -
Pseudomonas LPS glucose 1,6-transferase | UDPglucose + Pseudomonas LPS core precursor 8 + KDO2-lipidA -> UDP + H+ + Pseudomonas LPS core precursor 9 + KDO2-lipidA | cytoplasm | - | - | -
Pseudomonas UDP-3-O-(acyl)glucosamine acyltransferase | (R)-3-Hydroxydodecanoyl-[acyl-carrier protein] + UDP-3-O-(3OH-C10:0)-D-glucosamine -> acyl carrier protein + UDP-2-NH-(3OH-C12:0),3-O-(3OH-C10:0)glucosamine | cytoplasm | - | COBRAProtein803 [PP1601] | -
UDP-sugar hydrolase | H2O + UDP-2-NH-(3OH-C12:0),3-O-(3OH-C10:0)glucosamine -> Pseudomonas aeruginosa Lipid X + UMP + 2 H+ | cytoplasm | - | COBRAProtein400 [PP2902] | -
UDPMurAc(oyl-L-Ala-D-gamma-Glu-L-Lys-D-Ala-D-Ala):undecaprenyl-phosphate phospho-N-acetylmuramoyl-pentapeptide-transferase | UDP-N-acetylmuramoyl-L-alanyl-D-glutamyl-6-carboxy-L-lysyl-D-alanyl-D-alanine + Undecaprenyl phosphate <-> Undecaprenyl-diphospho-N-acetylmuramoyl-L-alanyl-D-glutamyl-meso-2,6-diaminopimeloyl-D-alanyl-D-alanine + UMP | cytoplasm | - | COBRAProtein118 [PP1334] | -
UMP:pyrophosphate phosphoribosyltransferase | Pyrophosphate + UMP <-> 5-Phospho-alpha-D-ribose 1-diphosphate + Uracil | cytoplasm | - | COBRAProtein245 [PP0746] or COBRAProtein246 [PP4997] | -
IMP:pyrophosphate phosphoribosyltransferase | Pyrophosphate + IMP <-> 5-Phospho-alpha-D-ribose 1-diphosphate + Hypoxanthine | cytoplasm | - | COBRAProtein19 [PP0747] | -
N-(5-Phospho-D-ribosyl)anthranilate:pyrophosphatephosphoribosyl-transferase | Pyrophosphate + N-(5-Phospho-D-ribosyl)anthranilate <-> 5-Phospho-alpha-D-ribose 1-diphosphate + Anthranilate | cytoplasm | - | COBRAProtein29 [PP0421] | -
ATP:D-ribose-5-phosphate pyrophosphotransferase | D-Ribose 5-phosphate + ATP <-> 5-Phospho-alpha-D-ribose 1-diphosphate + AMP + H+ | cytoplasm | - | COBRAProtein61 [PP0722] | -
Orotidine-5'-phosphate:pyrophosphate phosphoribosyltransferase | Orotidine 5'-phosphate + Pyrophosphate <-> 5-Phospho-alpha-D-ribose 1-diphosphate + Orotate | cytoplasm | - | COBRAProtein97 [PP5291] | -
XMP:pyrophosphate phosphoribosyltransferase | Pyrophosphate + Xanthosine 5'-phosphate <-> 5-Phospho-alpha-D-ribose 1-diphosphate + Xanthine | cytoplasm | - | COBRAProtein19 [PP0747] | -
1-(5-Phospho-D-ribosyl)-ATP:pyrophosphate phosphoribosyl-transferase | Pyrophosphate + Phosphoribosyl-ATP <-> 5-Phospho-alpha-D-ribose 1-diphosphate + ATP | cytoplasm | - | COBRAProtein170 [PP0965] | -
1-(5'-Phosphoribosyl)-5-amino-4-imidazolecarboxamide:pyrophosphatephosphoribosyltransferase | Pyrophosphate + 1-(5'-Phosphoribosyl)-5-amino-4-imidazolecarboxamide <-> 5-Phospho-alpha-D-ribose 1-diphosphate + 5-Amino-4-imidazolecarboxyamide | cytoplasm | - | COBRAProtein187 [PP4266] | -
AMP:pyrophosphate phosphoribosyltransferase | Pyrophosphate + AMP <-> 5-Phospho-alpha-D-ribose 1-diphosphate + Adenine | cytoplasm | - | COBRAProtein187 [PP4266] | -
GMP:pyrophosphate phosphoribosyltransferase | Pyrophosphate + GMP <-> 5-Phospho-alpha-D-ribose 1-diphosphate + Guanine | cytoplasm | - | COBRAProtein19 [PP0747] | -
Nicotinate D-ribonucleotide:pyrophosphate phosphoribosyltransferase | Nicotinate D-ribonucleotide + Pyrophosphate <-> 5-Phospho-alpha-D-ribose 1-diphosphate + H+ + Nicotinate | cytoplasm | - | COBRAProtein249 [PP4868] | -
5-Phosphoribosylamine:pyrophosphate phosphoribosyltransferase(glutamate-amidating) (R) | 5-Phospho-alpha-D-ribose 1-diphosphate + H2O + L-Glutamine -> 5-Phosphoribosylamine + L-Glutamate + Pyrophosphate | cytoplasm | - | COBRAProtein603 [PP2000] | -
L-Glutamate racemase | L-Glutamate <-> D-Glutamate | cytoplasm | - | COBRAProtein254 [PP0736] | -
UDP-N-acetylmuramoyl-L-alanine:D-glutamate ligase(ADP-forming) | UDP-N-acetylmuramoyl-L-alanine + ATP + D-Glutamate -> ADP + UDP-N-acetylmuramoyl-L-alanyl-D-glutamate + Orthophosphate + H+ | cytoplasm | - | COBRAProtein634 [PP1335] | -
UDP-N-acetylmuramoyl-L-alanyl-D-glutamate:meso-2,6-diaminoheptanedioate ligase (ADP-forming) | meso-2,6-Diaminoheptanedioate + UDP-N-acetylmuramoyl-L-alanyl-D-glutamate + ATP -> ADP + UDP-N-acetylmuramoyl-L-alanyl-D-gamma-glutamyl-meso-2,6-diaminopimelate + Orthophosphate + H+ | cytoplasm | - | COBRAProtein551 [PP1332] | -
UDP-N-acetylmuramoyl-L-alanyl-D-glutamyl-meso-2,6-diaminoheptanedioate:D-alanyl-D-alanine ligase(ADP-forming) | UDP-N-acetylmuramoyl-L-alanyl-D-gamma-glutamyl-meso-2,6-diaminopimelate + ATP + D-Alanyl-D-alanine -> UDP-N-acetylmuramoyl-L-alanyl-D-glutamyl-6-carboxy-L-lysyl-D-alanyl-D-alanine + ADP + Orthophosphate + H+ | cytoplasm | - | COBRAProtein404 [PP1333] | -
N2-Acetyl-L-ornithine:2-oxoglutarate aminotransferase | N2-Acetyl-L-ornithine + 2-Oxoglutarate <-> L-Glutamate + N-Acetyl-L-glutamate 5-semialdehyde | cytoplasm | - | COBRAProtein292 [PP4481] or COBRAProtein291 [PP0372] | -
Glutamyl-tRNA synthetase | L-Glutamate + ATP + tRNA (Glu) -> L-Glutamyl-tRNA(Glu) + Pyrophosphate + AMP | cytoplasm | - | COBRAProtein387 [PP4694] or COBRAProtein386 [PP1977] | -
glutamyl-tRNA reductase | L-Glutamyl-tRNA(Glu) + NADPH + H+ -> (S)-4-Amino-5-oxopentanoate + NADP+ + tRNA (Glu) | cytoplasm | - | COBRAProtein459 [PP0732] | -
(S)-4-Amino-5-oxopentanoate 4,5-aminomutase (R) | (S)-4-Amino-5-oxopentanoate -> 5-Aminolevulinate | cytoplasm | - | COBRAProtein760 [PP4784] | -
5-Aminolevulinate hydro-lyase(adding 5-aminolevulinate andcyclizing) | 2 5-Aminolevulinate -> 2 H2O + Porphobilinogen + H+ | cytoplasm | - | COBRAProtein644 [PP2913] or COBRAProtein645 [PP3322] | -
Porphobilinogen ammonia-lyase (polymerizing) | H2O + 4 Porphobilinogen -> Hydroxymethylbilane + 4 NH4+ | cytoplasm | - | COBRAProtein942 [PP0186] | -
Hydroxymethylbilane hydro-lyase(cyclizing) | Hydroxymethylbilane -> H2O + Uroporphyrinogen III | cytoplasm | - | COBRAProtein391 [PP0187] | -
Uroporphyrinogen-III carboxy-lyase | 4 H+ + Uroporphyrinogen III -> 4 CO2 + Coproporphyrinogen III | cytoplasm | - | COBRAProtein397 [PP5074] | -
Coproporphyrinogen:oxygen oxidoreductase(decarboxylating) | Oxygen + 2 H+ + Coproporphyrinogen III -> 2 H2O + 2 CO2 + Protoporphyrinogen IX | cytoplasm | - | COBRAProtein452 [PP0073] | -
Protoporphyrinogen-IX:oxygen oxidoreductase | 3 Oxygen + 2 Protoporphyrinogen IX -> 6 H2O + 2 Protoporphyrin | cytoplasm | - | COBRAProtein834 [PP0189] or COBRAProtein835 [PP0734] | -
Mg-protoporphyrin IX magnesium-lyase | H2O + ATP + Protoporphyrin + Magnesium -> ADP + Magnesium protoporphyrin + Orthophosphate + H+ | cytoplasm | - | COBRAProtein447 [PP3505] and COBRAProtein448 [PP3506] | -
Protoporphyrin ferro-lyase | Iron + Protoporphyrin -> Heme + 2 H+ | cytoplasm | - | COBRAProtein939 [PP0744] | -
Heme O synthase | H2O + trans,trans-Farnesyl diphosphate + Heme -> Pyrophosphate + Heme O | cytoplasm | - | COBRAProtein483 [PP0816] or COBRAProtein672 [PP0110] | -
Oxygen Independent coproporphyrinogen-III oxidase | 2 S-Adenosyl-L-methionine + 2 NADPH + 2 ferrodoxin (oxidized form 4:2) + Coproporphyrinogen III -> 2 L-Methionine + 2 5'-Deoxyadenosine + 2 ferrodoxin (reduced form 4:2) + 2 CO2 + Protoporphyrinogen IX + 2 NADP+ + 2 H+ | cytoplasm | - | COBRAProtein607 [PP4264] or COBRAProtein608 [PP5101] | -
Methionyl-tRNA synthetase | L-Methionine + tRNA(Met) + ATP -> Pyrophosphate + L-Methionyl-tRNA (Met) + AMP | cytoplasm | - | COBRAProtein569 [PP1097] | -
ATP:L-methione S-adenosyltransferase (R) | L-Methionine + H2O + ATP -> Pyrophosphate + S-Adenosyl-L-methionine + Orthophosphate | cytoplasm | - | COBRAProtein430 [PP4967] | -
S-Adenosyl-L-methionine:8-amino-7-oxononanoate aminotransferase | S-Adenosyl-L-methionine + 8-Amino-7-oxononanoate <-> 7,8-Diaminononanoate + S-Adenosyl-4-methylthio-2-oxobutanoate | cytoplasm | - | COBRAProtein23 [PP4984] | -
7,8-Diaminononanoate:carbon-dioxide cyclo-ligase | 7,8-Diaminononanoate + CO2 + ATP <-> ADP + Dethiobiotin + Orthophosphate + 3 H+ | cytoplasm | - | COBRAProtein272 [PP0366] | -
dethiobiotin:sulfur sulfurtransferase | 2 S-Adenosyl-L-methionine + Sulfur + Dethiobiotin -> 2 L-Methionine + 2 5'-Deoxyadenosine + Biotin | cytoplasm | - | COBRAProtein437 [PP0362] | -
Methionyl-tRNA synthetase (fMet) | L-Methionine + tRNA (fMet) + ATP -> Pyrophosphate + L-Methionyl-tRNA (fMet) + AMP | cytoplasm | - | COBRAProtein569 [PP1097] | -
10-Formyltetrahydrofolate:L-methionyl-tRNA N-formyltransferase | 10-Formyltetrahydrofolate + L-Methionyl-tRNA (fMet) -> Tetrahydrofolate + N-formyl-L-Methionyl-tRNA (fMet) | cytoplasm | - | COBRAProtein832 [PP0067] | -
10-Formyltetrahydrofolate:5'-phosphoribosyl-5-amino-4-imidazolecarboxamide formyltransferase | 10-Formyltetrahydrofolate + 1-(5'-Phosphoribosyl)-5-amino-4-imidazolecarboxamide <-> 1-(5'-Phosphoribosyl)-5-formamido-4-imidazolecarboxamide + Tetrahydrofolate | cytoplasm | - | COBRAProtein101 [PP4822] | -
5,6,7,8-Tetrahydrofolate:NADP+ oxidoreductase | Tetrahydrofolate + NADP+ <-> Dihydrofolate + NADPH + H+ | cytoplasm | - | COBRAProtein87 [PP5132] | -
Dihydrofolate:NADP+ oxidoreductase | Dihydrofolate + NADP+ <-> Folic acid + NADPH | cytoplasm | - | COBRAProtein87 [PP5132] | -
IMP 1,2-hydrolase (decyclizing) (R) | 1-(5'-Phosphoribosyl)-5-formamido-4-imidazolecarboxamide -> H2O + IMP | cytoplasm | - | COBRAProtein101 [PP4822] | -
IMP:NAD+ oxidoreductase | H2O + IMP + NAD+ -> H+ + Xanthosine 5'-phosphate + NADH | cytoplasm | - | COBRAProtein449 [PP1031] | -
Xanthosine-5'-phosphate:L-glutamine amido-ligase (AMP-forming) | H2O + L-Glutamine + ATP + Xanthosine 5'-phosphate -> L-Glutamate + Pyrophosphate + AMP + 2 H+ + GMP | cytoplasm | - | COBRAProtein677 [PP1032] or COBRAProtein678 [PP1842] | -
L-Glutamate:ammonia ligase (ADP-forming) | L-Glutamate + NH4+ + ATP -> ADP + Orthophosphate + L-Glutamine + H+ | cytoplasm | - | COBRAProtein476 [PP5184] or COBRAProtein474 [PP5046] or COBRAProtein475 [PP5183] or COBRAProtein477 [PP5299] or COBRAProtein473 [PP4547] or COBRAProtein471 [PP3148] or COBRAProtein472 [PP4399] | -
cobyric acid synthase | Adenosyl cobyrinate a,c diamide + 4 H2O + 4 L-Glutamine + 4 ATP -> 4 L-Glutamate + 4 ADP + 4 Orthophosphate + Adenosyl cobyrinate hexaamide + 8 H+ | cytoplasm | - | COBRAProtein354 [PP1677] | -
ATP:L-glutamate 5-phosphotransferase | L-Glutamate + ATP -> ADP + L-Glutamyl 5-phosphate | cytoplasm | - | COBRAProtein521 [PP0691] | -
L-Glutamate-5-semialdehyde:NADP+ 5-oxidoreductase (phosphorylationg) | L-Glutamate 5-semialdehyde + Orthophosphate + NADP+ <-> L-Glutamyl 5-phosphate + NADPH + H+ | cytoplasm | - | COBRAProtein214 [PP4811] | -
Tetrahydrofolate:L-glutamate gamma-ligase (ADP-forming) | L-Glutamate + Dihydropteroate + ATP -> Dihydrofolate + ADP + Orthophosphate | cytoplasm | - | COBRAProtein108 [PP1997] | -
L-Glutamate:L-cysteine gamma-ligase (ADP-forming) | L-Glutamate + L-Cysteine + ATP -> ADP + gamma-L-Glutamyl-L-cysteine + Orthophosphate + H+ | cytoplasm | - | COBRAProtein747 [PP0243] | -
gamma-L-Glutamyl-L-cysteine:glycine ligase (ADP-forming) | Glycine + gamma-L-Glutamyl-L-cysteine + ATP -> ADP + Glutathione + Orthophosphate + H+ | cytoplasm | - | COBRAProtein960 [PP4993] | -